Coenzyme F420 Biosynthesis in an organism or community that the file does not name
Subsystem of 2015_07_24_model (marichards/methanococcus), a genome-scale metabolic model of an organism or community that the file does not name. It holds 8 reactions and 7 genes.

1. 7,8-didemethyl-8-hydroxy-5-deazariboflavin synthetase
   H2O + 2 NADP + 4-1-D-Ribitylamino-5-aminouracil + p-hydroxyphenylpyruvate ⇌ 2 H + 2 NADPH + NH3 + Oxalate + 7,8-didemethyl-8-hydroxy-5-deazariboflavin  (cytosol)
   Genes: mmp0876 and mmp0056

2. LPPG:Fo 2-phospho-L-lactate transferase
   7,8-didemethyl-8-hydroxy-5-deazariboflavin + lactyl-(2)-diphospho-(5)-guanosine ⇌ GMP + Coenzyme_F420-0  (cytosol)
   Genes: mmp0404

3. gamma-F420-0:gamma-L-glutamate ligase
   GTP + L-Glutamate + Coenzyme_F420-0 ⇌ H + Phosphate + GDP + Coenzyme_F420-1  (cytosol)
   Genes: mmp0937

4. gamma-F420-1:gamma-L-glutamate ligase
   GTP + L-Glutamate + Coenzyme_F420-1 ⇌ H + Phosphate + Coenzyme_F420 + GDP  (cytosol)
   Genes: mmp0937

5. gamma-F420-2:gamma-L-glutamate ligase
   GTP + L-Glutamate + Coenzyme_F420 ⇌ H + Phosphate + GDP + Coenzyme_F420-3  (cytosol)
   Genes: mmp0170

6. (S)-lactaldehyde:NAD+ oxidoreductase, EC 1.2.1.21, 1.2.1.22
   H2O + NAD + L-Lactaldehyde ⇌ 2 H + NADH + L-Lactate  (cytosol)
   Genes: mmp1487

7. 2-phospho-L-lactate synthase
   GTP + L-Lactate ⇌ H + GDP + 2-phospho-L-lactate  (cytosol)

8. LPPG synthetase
   H + GTP + 2-phospho-L-lactate ⇌ PPi + lactyl-(2)-diphospho-(5)-guanosine  (cytosol)
   Genes: mmp0117

Genes: mmp0876, mmp0056, mmp1487, mmp0117, mmp0404, mmp0937, mmp0170